One subsystem of Path2Models BMID000000141620, a genome-scale metabolic model of Streptococcus equi subsp. zooepidemicus: 4 reactions and 4 genes.
The model assigns no subsystems; reactions are grouped by the KEGG pathway of their KEGG reaction, so a group may be only a fragment of its pathway. Arrows are two-way because the pipeline did not curate directions.

- H(+) + dTDP-4-dehydro-6-deoxy-L-mannose(2-) + NADPH <-> NADP(+) + dTDP-6-deoxy-beta-L-mannose in the intracellular. dTDP-6-deoxy-L-talose:NADP+ 4-oxidoreductase (EC 1.1.1.133, 1.1.1.134), encoded by SZO_11240. KEGG R02776, R02777.
- dTDP-4-dehydro-6-deoxy-L-mannose(2-) <-> dTDP-4-dehydro-6-deoxy-alpha-D-glucose in the intracellular. dTDP-4-dehydro-6-deoxy-D-glucose 3,5-epimerase (EC 5.1.3.13), encoded by SZO_07270. KEGG R06514.
- H2O + dTDP-4-dehydro-6-deoxy-alpha-D-glucose <-> dTDP-alpha-D-glucose in the intracellular. dTDPglucose 4,6-hydro-lyase (EC 4.2.1.46), encoded by SZO_07280. KEGG R06513.
- H(+) + diphosphate(3-) + dTDP-alpha-D-glucose <-> H(+) + dTTP(3-) + alpha-D-glucose 1-phosphate(2-) in the intracellular. dTTP:alpha-D-glucose-1-phosphate thymidylyltransferase (EC 2.7.7.24, 2.7.7.33), encoded by SZO_07260. KEGG R02328.

Genes: SZO_11240, SZO_07270, SZO_07280, SZO_07260

Subsystem: Polyketide sugar unit biosynthesis